Lysine metabolism in Enterococcus casseliflavus EC10
Subsystem of AGORA2 Enterococcus casseliflavus EC10, a genome-scale metabolic model of Enterococcus casseliflavus EC10, version 2.01. It holds 11 reactions and 14 genes.

1. Lysine biosynthesis AAA pathway 2/AcetylCoA to Lysine (ACCOALYS2)
   N2-Acetyl-L-aminoadipyl-delta-phosphate + Nicotinamide adenine dinucleotide phosphate - reduced -> N2-Acetyl-L-aminoadipate semialdehyde + Nicotinamide adenine dinucleotide phosphate + hydrogenphosphate  (cytosol)
   Genes: ECAG_RS10210 or WP_034869085.1
   MetaNetX MNXR22677

2. N2-(D-1-carboxylethyl)-L-lysine:NADP+ oxidoreductase (L-lysine-forming) (CELYSOR)
   Water + Lysopine + Nicotinamide adenine dinucleotide phosphate <-> proton + L-lysine + Nicotinamide adenine dinucleotide phosphate - reduced + Pyruvate  (cytosol)
   Genes: ECAG_RS06460 or WP_005227278.1

3. lysine decarboxylase (LYSDC), EC 4.1.1.18
   proton + L-lysine -> 1,5-Diaminopentane + Carbon dioxide  (cytosol)
   MetaNetX MNXR3346

4. 4-hydroxy-tetrahydrodipicolinate synthase (4HTHDS)
   L-Aspartate 4-semialdehyde + Pyruvate <-> 4-hydroxy-tetrahydrodipicolinate + Water + proton  (cytosol)
   Genes: 565654.4.2061.peg

5. 4-hydroxy-tetrahydrodipicolinate reductase (4HTHDR)
   4-hydroxy-tetrahydrodipicolinate + proton + Nicotinamide adenine dinucleotide - reduced <-> Water + Nicotinamide adenine dinucleotide + 2,3,4,5-Tetrahydrodipicolinate  (cytosol)
   Genes: 565654.4.2060.peg

6. L,L-diaminopimelate aminotransferase (irreversible) (26DAPLLATi)
   L-glutamate + Water + proton + 2,3,4,5-Tetrahydrodipicolinate -> LL-2,6-Diaminoheptanedioate + 2-Oxoglutarate  (cytosol)
   Genes: 565654.4.2059.peg

7. diaminopimelate epimerase (DAPE), EC 5.1.1.7
   LL-2,6-Diaminoheptanedioate <-> meso-2,6-Diaminoheptanedioate  (cytosol)
   Genes: ECAG_RS10265 or WP_005228261.1
   MetaNetX MNXR1432

8. diaminopimelate decarboxylase (DAPDC), EC 4.1.1.20
   meso-2,6-Diaminoheptanedioate + proton -> Carbon dioxide + L-lysine  (cytosol)
   Genes: lysA or ECAG_RS10260
   MetaNetX MNXR1430

9. Acetyl-L,L-diaminopimelate aminotransferase (ACEDIPIT), EC 2.6.1.-
   2-Oxoglutarate + N6-Acetyl-LL-2,6-diaminoheptanedioate <-> N Acetyl L 2 amino 6 oxopimelate + L-glutamate  (cytosol)
   Genes: 565654.4.2062.peg
   MetaNetX MNXR36038

10. N-acetyl-L,L-diaminopimelate deacetylase irreversible (DAPDAi)
   Water + N6-Acetyl-LL-2,6-diaminoheptanedioate -> LL-2,6-Diaminoheptanedioate + Acetate  (cytosol)
   Genes: 565654.4.2064_17.peg

11. D-Lysine:2-oxocarboxylate aminotransferase (DLYSAT)
   2-Oxocarboxylate + D-lysine <-> 6-amino-2-oxohexanoic acid + D-Amino acid + proton  (cytosol)
   Genes: WP_005231393.1